One subsystem of AGORA2 Escherichia coli 2756500, a genome-scale metabolic model of Escherichia coli 2756500, version 2.01: 4 reactions and 9 genes.

reaction | equation | compartment | EC | gene rule | PMID
geranyl-diphosphate diphosphate-lyase [(3R)-linalool-forming] | Geranyl diphosphate + H2O <=> (3R)-Linalool + Diphosphate | cytosol | - | WP_000424181.1 or EC2756500_RS13920 | -
geranial:NAD+ oxidoreductase | H2O + NAD+ + trans-Citral <=> Geranic acid + 2 H+ + NADH | cytosol | - | EC2756500_RS21150 or WP_001289162.1 or WP_001375360.1 | -
3-hydroxy-5-methylhex-4-enoyl-CoA:NAD+ oxidoreductase | 3-Hydroxy-5-methylhex-4-enoyl-CoA + NAD+ <=> 5-Methyl-3-oxo-4-hexenoyl-CoA + H+ + NADH | cytosol | - | EC2756500_RS14190 or EC2756500_RS23390 | -
3-hydroxy-3-(4-methylpent-3-en-1-yl)glutaryl-CoA acetate-lyase | 3-Hydroxy-3-(4-methylpent-3-en-1-yl)glutaryl-CoA <=> 7-Methyl-3-oxo-6-octenoyl-CoA + Acetate | cytosol | - | WP_000224721.1 or EC2756500_RS20070 | -

Subsystem: Geraniol degradation